Cysteine Metabolism in Escherichia coli str. K-12 substr. MG1655
Subsystem of ecoli-GEM-notannoted (hongzhonglu/AlphaGEM), a genome-scale metabolic model of Escherichia coli str. K-12 substr. MG1655. It holds 12 reactions and 24 genes.
The model file names no subsystems; reactions are grouped by the subsystem or pathway that their identifiers have in BiGG, VMH, KEGG or MetaCyc, so a group may be only a fragment of its pathway.

reaction | equation | compartment | EC | gene rule | PMID
SADT2: Sulfate adenyltransferase | H2O + Sulfate + ATP + GTP → Diphosphate + Phosphate + GDP + Adenosine 5'-phosphosulfate | cytoplasm | 2.7.7.4 | cysD [b2752] and cysN [b2751] | -
rhea_24152_c: adenylyl-sulfate kinase | ATP + Adenosine 5'-phosphosulfate → H+ + ADP + 3'-Phosphoadenylyl sulfate | cytoplasm | - | cysC [b2750] | -
PAPSR: phosphoadenylyl-sulfate reductase (thioredoxin) | 3'-Phosphoadenylyl sulfate + Reduced thioredoxin → Sulfite + 2 H+ + Adenosine 3',5'-bisphosphate + Oxidized thioredoxin | cytoplasm | 1.8.4.8 | (trxC [b2582] and cysH [b2762]) or (trxA [b3781] and cysH [b2762]) | -
BPNT: 3',5'-bisphosphate nucleotidase | H2O + Adenosine 3',5'-bisphosphate → Phosphate + AMP | cytoplasm | 3.1.3.7, 3.1.3.97 | cysQ [b4214] | -
PAPSR2: phosphoadenylyl-sulfate reductase (glutaredoxin) | 3'-Phosphoadenylyl sulfate + glutaredoxin (reduced) → Sulfite + 2 H+ + Adenosine 3',5'-bisphosphate + glutaredoxin (oxidized) | cytoplasm | 1.8.4.8 | (grxC [b3610] and cysH [b2762]) or (grxA [b0849] and cysH [b2762]) or (grxB [b1064] and cysH [b2762]) or (grxD [b1654] and cysH [b2762]) | -
rhea_24560_c: serine O-acetyltransferase | L-Serine + Acetyl-CoA ⇌ CoA + O-Acetyl-L-serine | cytoplasm | - | cysE [b3607] | -
CYSS: cysteine synthase | O-Acetyl-L-serine + Hydrogen sulfide → H+ + Acetate + L-Cysteine | cytoplasm | 2.5.1.47, 2.5.1.65 | cysM [b2421] or cysK [b2414] | -
CYSDS: Cysteine Desulfhydrase | H2O + L-Cysteine → Pyruvate + Ammonium + Hydrogen sulfide | cytoplasm | 4.4.1.1, 4.4.1.28, 4.4.1.8 | metC [b3008] or tnaA [b3708] | -
MCPST: 3-mercaptopyruvate sulfurtransferase | Hydrogen cyanide + Mercaptopyruvate → Pyruvate + Thiocyanate + H+ | cytoplasm | 2.8.1.2 | sseA [b2521] | -
AMPTASECG: alanyl aminopeptidase (cys-gly) | H2O + Cys-Gly → L-Cysteine + Glycine | cytoplasm | 3.4.11.1, 3.4.11.2, 3.4.11.23 | pepN [b0932] or pepA [b4260] or pepB [b2523] or pepD [b0237] | -
CYSSADS: L-cysteine sulfinic acid desulfurase | 3-Sulfino-L-alanine + 2 H+ → L-Alanine + sulfur dioxide | cytoplasm | 4.1.1.12, 4.4.1.1 | csdA [b2810] or sufS [b1680] | -
CYSDDS: D-cysteine desulfhydrase | H2O + D-Cysteine → Pyruvate + Ammonium + Hydrogen sulfide | cytoplasm | 4.4.1.15 | dcyD [b1919] | -